Sulfur cycle - Thalassovita gelatinovora
KEGG pathway tgl01320
Organism: Thalassovita gelatinovora (Prokaryotes > Bacteria > Alphaproteobacteria > Thalassovita)
Projected from a reference pathway through KEGG orthologs, so not all of it need apply to this organism.
Class: Pathway map

Assimilatory sulfate reduction, sulfate => H2S (module M00176, partly present)
1. Sulfate => Adenylyl sulfate. ATP + Sulfate <=> Diphosphate + Adenylyl sulfate (R00529, EC 2.7.7.4). Catalysed by sulfate adenylyltransferase: HFZ77_14060.
2. Adenylyl sulfate => 3'-Phosphoadenylyl sulfate. Reaction R00509. No gene is listed for this step.
3. 3'-Phosphoadenylyl sulfate => Sulfite. Thioredoxin + 3'-Phosphoadenylyl sulfate <=> Thioredoxin disulfide + Sulfite + Adenosine 3',5'-bisphosphate (R02021, EC 1.8.4.8). Catalysed by phosphoadenosine phosphosulfate reductase: HFZ77_04150.
4. Sulfite => Hydrogen sulfide. Hydrogen sulfide + 3 NADP+ + 3 H2O <=> Sulfite + 3 NADPH + 3 H+ (R00858, EC 1.8.1.2). Catalysed by sulfite reductase (NADPH) flavoprotein alpha-component: HFZ77_16720; sulfite reductase (NADPH) hemoprotein beta-component: HFZ77_04145.

Further reactions
Thiosulfate => Sulfate. Thiosulfate + 5 H2O + 8 Ferricytochrome c <=> 2 Sulfate + 8 Ferrocytochrome c + 10 H+ (R10151). Catalysed by L-cysteine S-thiosulfotransferase: soxA (HFZ77_05220); L-cysteine S-thiosulfotransferase: soxX (HFZ77_05235); S-sulfosulfanyl-L-cysteine sulfohydrolase: soxB (HFZ77_05215); sulfane dehydrogenase subunit SoxC: soxC (HFZ77_05210); sulfur-oxidizing protein SoxY: soxY (HFZ77_05230); sulfur-oxidizing protein SoxZ: soxZ (HFZ77_05225); S-disulfanyl-L-cysteine oxidoreductase SoxD: HFZ77_05205.

Modules complete in this genome
Cysteine biosynthesis, serine => cysteine (M00021)
Sulfur oxidation, SOX system, thiosulfate => sulfate (M00595)
